A KEGG organism pathway
Organism: Chromobacterium paludis (Prokaryotes > Bacteria > Betaproteobacteria > Chromobacterium) (part 2 of 3)
Projected from a reference pathway through KEGG orthologs, so not all of it need apply to this organism.

Reaction sequence 16
Step 5: New starting compound: D-Ribulose 5-phosphate <=> L-3,4-Dihydroxybutan-2-one 4-phosphate. D-Ribulose 5-phosphate <=> L-3,4-Dihydroxybutan-2-one 4-phosphate + Formate (R07281, EC 4.1.99.12). Catalysed by 3,4-dihydroxy 2-butanone 4-phosphate synthase: ribB (FYK34_19165); 3,4-dihydroxy 2-butanone 4-phosphate synthase / GTP cyclohydrolase II: ribB.
Step 6: 5-Amino-6-(1-D-ribitylamino)uracil + L-3,4-Dihydroxybutan-2-one 4-phosphate <=> 6,7-Dimethyl-8-(D-ribityl)lumazine. 5-Amino-6-(1-D-ribitylamino)uracil + L-3,4-Dihydroxybutan-2-one 4-phosphate <=> 6,7-Dimethyl-8-(D-ribityl)lumazine + 2 H2O + Orthophosphate (R04457, EC 2.5.1.78). Catalysed by 6,7-dimethyl-8-ribityllumazine synthase: FYK34_07235.
Step 7: 6,7-Dimethyl-8-(D-ribityl)lumazine <=> Riboflavin. 2 6,7-Dimethyl-8-(D-ribityl)lumazine <=> Riboflavin + 5-Amino-6-(1-D-ribitylamino)uracil (R00066, EC 2.5.1.9). Catalysed by riboflavin synthase: FYK34_07250, FYK34_19160.
Step 8: Riboflavin <=> FMN. ATP + Riboflavin <=> ADP + FMN (R00549, EC 2.7.1.26). Catalysed by riboflavin kinase / FMN adenylyltransferase: FYK34_12310.
Step 9: FMN <=> FAD. ATP + FMN <=> Diphosphate + FAD (R00161, EC 2.7.7.2). Catalysed by riboflavin kinase / FMN adenylyltransferase: FYK34_12310.

Reaction sequence 17 (genes listed for only part of it)
Step 1: D-Glyceraldehyde 3-phosphate + Pyruvate <=> 1-Deoxy-D-xylulose 5-phosphate. Pyruvate + D-Glyceraldehyde 3-phosphate <=> 1-Deoxy-D-xylulose 5-phosphate + CO2 (R05636, EC 2.2.1.7). Catalysed by 1-deoxy-D-xylulose-5-phosphate synthase: FYK34_05555.
Step 2: 1-Deoxy-D-xylulose 5-phosphate <=> 2-C-Methyl-D-erythritol 4-phosphate. 2-C-Methyl-D-erythritol 4-phosphate + NADP+ <=> 1-Deoxy-D-xylulose 5-phosphate + NADPH + H+ (R05688, EC 1.1.1.267). Catalysed by 1-deoxy-D-xylulose-5-phosphate reductoisomerase: FYK34_06370.
Step 3: 2-C-Methyl-D-erythritol 4-phosphate <=> 4-(Cytidine 5'-diphospho)-2-C-methyl-D-erythritol. 2-C-Methyl-D-erythritol 4-phosphate + CTP <=> 4-(Cytidine 5'-diphospho)-2-C-methyl-D-erythritol + Diphosphate (R05633, EC 2.7.7.60). Catalysed by 2-C-methyl-D-erythritol 4-phosphate cytidylyltransferase: FYK34_01730.
Step 4: 4-(Cytidine 5'-diphospho)-2-C-methyl-D-erythritol <=> 2-Phospho-4-(cytidine 5'-diphospho)-2-C-methyl-D-erythritol. 4-(Cytidine 5'-diphospho)-2-C-methyl-D-erythritol + ATP <=> 2-Phospho-4-(cytidine 5'-diphospho)-2-C-methyl-D-erythritol + ADP (R05634, EC 2.7.1.148). Catalysed by 4-diphosphocytidyl-2-C-methyl-D-erythritol kinase: ispE (FYK34_19945).
Step 5: 2-Phospho-4-(cytidine 5'-diphospho)-2-C-methyl-D-erythritol <=> 2-C-Methyl-D-erythritol 2,4-cyclodiphosphate. 2-Phospho-4-(cytidine 5'-diphospho)-2-C-methyl-D-erythritol <=> 2-C-Methyl-D-erythritol 2,4-cyclodiphosphate + CMP (R05637, EC 4.6.1.12). Catalysed by 2-C-methyl-D-erythritol 2,4-cyclodiphosphate synthase: FYK34_01735.
Step 6: 2-C-Methyl-D-erythritol 2,4-cyclodiphosphate <=> 1-Hydroxy-2-methyl-2-butenyl 4-diphosphate. 2-C-Methyl-D-erythritol 2,4-cyclodiphosphate + 2 Reduced ferredoxin <=> 1-Hydroxy-2-methyl-2-butenyl 4-diphosphate + H2O + 2 Oxidized ferredoxin (R08689, EC 1.17.7.1). Catalysed by (E)-4-hydroxy-3-methylbut-2-enyl-diphosphate synthase: ispG (FYK34_12150). Alternatively: 1-Hydroxy-2-methyl-2-butenyl 4-diphosphate + H2O + Oxidized flavodoxin <=> 2-C-Methyl-D-erythritol 2,4-cyclodiphosphate + Reduced flavodoxin (R10859, EC 1.17.7.3). Catalysed by (E)-4-hydroxy-3-methylbut-2-enyl-diphosphate synthase: ispG.
Step 7: 1-Hydroxy-2-methyl-2-butenyl 4-diphosphate <=> Isopentenyl diphosphate. 1-Hydroxy-2-methyl-2-butenyl 4-diphosphate + 2 Reduced ferredoxin + 2 H+ <=> Isopentenyl diphosphate + 2 Oxidized ferredoxin + H2O (R05884, EC 1.17.7.4). Catalysed by 4-hydroxy-3-methylbut-2-en-1-yl diphosphate reductase: ispH (FYK34_12295).
Step 8: Isopentenyl diphosphate <=> Dimethylallyl diphosphate. Reaction R01123. No gene is listed for this step.

Reaction sequence 18 (genes listed for only part of it)
Step 1: L-Aspartate <=> 4-Phospho-L-aspartate. Reaction R00480 (FYK34_00765), as in step 1 of reaction sequence 10.
Step 2: 4-Phospho-L-aspartate <=> L-Aspartate 4-semialdehyde. Reaction R02291 (FYK34_08250, asd), as in step 2 of reaction sequence 10.
Step 3: L-Aspartate 4-semialdehyde <=> (2S,4S)-4-Hydroxy-2,3,4,5-tetrahydrodipicolinate. L-Aspartate 4-semialdehyde + Pyruvate <=> (2S,4S)-4-Hydroxy-2,3,4,5-tetrahydrodipicolinate + H2O (R10147, EC 4.3.3.7). Catalysed by 4-hydroxy-tetrahydrodipicolinate synthase: dapA (FYK34_05170), FYK34_12355.
Step 4: (2S,4S)-4-Hydroxy-2,3,4,5-tetrahydrodipicolinate <=> 2,3,4,5-Tetrahydrodipicolinate. 2,3,4,5-Tetrahydrodipicolinate + NAD+ + H2O <=> (2S,4S)-4-Hydroxy-2,3,4,5-tetrahydrodipicolinate + NADH + H+ (R04198, EC 1.17.1.8). Catalysed by 4-hydroxy-tetrahydrodipicolinate reductase: dapB (FYK34_04185). Alternatively: 2,3,4,5-Tetrahydrodipicolinate + NADP+ + H2O <=> (2S,4S)-4-Hydroxy-2,3,4,5-tetrahydrodipicolinate + NADPH + H+ (R04199, EC 1.17.1.8). Catalysed by 4-hydroxy-tetrahydrodipicolinate reductase: dapB.
Step 5: 2,3,4,5-Tetrahydrodipicolinate <=> LL-2,6-Diaminoheptanedioate. Reaction R07613. No gene is listed for this step.
Step 6: LL-2,6-Diaminoheptanedioate <=> meso-2,6-Diaminoheptanedioate (R02735, EC 5.1.1.7). Catalysed by diaminopimelate epimerase: dapF (FYK34_06895).
Step 7: meso-2,6-Diaminoheptanedioate <=> L-Lysine. meso-2,6-Diaminoheptanedioate <=> L-Lysine + CO2 (R00451, EC 4.1.1.20). Catalysed by diaminopimelate decarboxylase: FYK34_04060, lysA (FYK34_13235).

Reaction sequence 19 (genes listed for only part of it)
Step 1: Ammonia <=> L-Glutamine. ATP + L-Glutamate + Ammonia <=> ADP + Orthophosphate + L-Glutamine (R00253, EC 6.3.1.2). Catalysed by glutamine synthetase: FYK34_02500, FYK34_07475, glnA (FYK34_12430), FYK34_18770.
Step 2: L-Glutamine <=> Carbamoyl phosphate. 2 ATP + L-Glutamine + HCO3- + H2O <=> 2 ADP + Orthophosphate + L-Glutamate + Carbamoyl phosphate (R00575, EC 6.3.5.5). Catalysed by carbamoyl-phosphate synthase large subunit: carB (FYK34_13795); carbamoyl-phosphate synthase small subunit: carA (FYK34_13805).
Step 3: Carbamoyl phosphate <=> L-Citrulline. Carbamoyl phosphate + L-Ornithine <=> Orthophosphate + L-Citrulline (R01398, EC 2.1.3.3). Catalysed by ornithine carbamoyltransferase: argF (FYK34_05115), FYK34_13675.
Step 4: L-Citrulline <=> N-(L-Arginino)succinate. ATP + L-Citrulline + L-Aspartate <=> AMP + Diphosphate + N-(L-Arginino)succinate (R01954, EC 6.3.4.5). Catalysed by argininosuccinate synthase: FYK34_05120.
Step 5: N-(L-Arginino)succinate <=> L-Arginine. N-(L-Arginino)succinate <=> Fumarate + L-Arginine (R01086, EC 4.3.2.1). Catalysed by argininosuccinate lyase: argH (FYK34_17495).
Step 6: L-Arginine <=> CO2 + Ammonia. Reaction R13308. No gene is listed for this step.

Reaction sequence 20 (genes listed for only part of it)
Step 1: L-Valine <=> 3-Methyl-2-oxobutanoic acid. Reaction R01214 (FYK34_08130), as in step 5 of reaction sequence 2.
Step 2: 3-Methyl-2-oxobutanoic acid <=> 2-Dehydropantoate. 5,10-Methylenetetrahydrofolate + 3-Methyl-2-oxobutanoic acid + H2O <=> Tetrahydrofolate + 2-Dehydropantoate (R01226, EC 2.1.2.11). Catalysed by 3-methyl-2-oxobutanoate hydroxymethyltransferase: panB (FYK34_03335).
Step 3: 2-Dehydropantoate <=> (R)-Pantoate. Reaction R02472. No gene is listed for this step.
Step 4: New starting compound: L-Aspartate <=> beta-Alanine. L-Aspartate <=> beta-Alanine + CO2 (R00489, EC 4.1.1.11). Catalysed by aspartate 1-decarboxylase: FYK34_03345.
Step 5: (R)-Pantoate + beta-Alanine <=> Pantothenate. ATP + (R)-Pantoate + beta-Alanine <=> AMP + Diphosphate + Pantothenate (R02473, EC 6.3.2.1). Catalysed by pantoate--beta-alanine ligase: FYK34_03340.

Reaction sequence 21 (genes listed for only part of it)
Step 1: Dimethylallyl diphosphate + Isopentenyl diphosphate <=> Geranyl diphosphate. Dimethylallyl diphosphate + Isopentenyl diphosphate <=> Diphosphate + Geranyl diphosphate (R01658, EC 2.5.1.1). Catalysed by farnesyl diphosphate synthase: FYK34_05560.
Step 2: Geranyl diphosphate + Isopentenyl diphosphate <=> trans,trans-Farnesyl diphosphate. Geranyl diphosphate + Isopentenyl diphosphate <=> Diphosphate + trans,trans-Farnesyl diphosphate (R02003, EC 2.5.1.10). Catalysed by farnesyl diphosphate synthase: FYK34_05560.
Step 3: trans,trans-Farnesyl diphosphate + Isopentenyl diphosphate <=> Geranylgeranyl diphosphate. Reaction R02061. No gene is listed for this step.

Further reactions
* 3-Oxo-OPC8-CoA <=> OPC6-CoA. OPC6-CoA + Acetyl-CoA <=> CoA + 3-Oxo-OPC8-CoA (R07891, EC 2.3.1.16). Catalysed by acetyl-CoA acyltransferase: FYK34_05445.
* 3-Oxo-OPC6-CoA <=> OPC4-CoA. OPC4-CoA + Acetyl-CoA <=> CoA + 3-Oxo-OPC6-CoA (R07895, EC 2.3.1.16). Catalysed by acetyl-CoA acyltransferase: FYK34_05445.
* 3-Oxo-OPC4-CoA <=> (+)-7-Isojasmonic acid CoA. (+)-7-Isojasmonic acid CoA + Acetyl-CoA <=> CoA + 3-Oxo-OPC4-CoA (R07899, EC 2.3.1.16). Catalysed by acetyl-CoA acyltransferase: FYK34_05445.
* Geranylgeranyl diphosphate <=> Prephytoene diphosphate. 2 Geranylgeranyl diphosphate <=> Diphosphate + Prephytoene diphosphate (R02065, EC 2.5.1.32). Catalysed by 15-cis-phytoene synthase: hpnD (FYK34_09115).
* Prephytoene diphosphate <=> 15-cis-Phytoene. Prephytoene diphosphate <=> Diphosphate + 15-cis-Phytoene (R04218, EC 2.5.1.32). Catalysed by 15-cis-phytoene synthase: hpnD.
* Acetyl-CoA <=> Acetoacetyl-CoA. 2 Acetyl-CoA <=> CoA + Acetoacetyl-CoA (R00238, EC 2.3.1.16, 2.3.1.9). Catalysed by acetyl-CoA C-acetyltransferase: FYK34_05735, FYK34_08160; acetyl-CoA acyltransferase: FYK34_05445.
* trans-Anhydromevalonate 5-phosphate <=> Isopentenyl phosphate. trans-Anhydromevalonate 5-phosphate <=> Isopentenyl phosphate + CO2 (R12895, EC 4.1.1.126). Catalysed by flavin prenyltransferase: FYK34_11070.
* (5S,6S)-6-Amino-5-hydroxycyclohexa-1,3-diene-1-carboxylate <=> (1R,6S)-6-Amino-5-oxocyclohex-2-ene-1-carboxylate (R09707, EC 5.3.3.17). Catalysed by trans-2,3-dihydro-3-hydroxyanthranilate isomerase: FYK34_00330.
* Chorismate <=> Isochorismate (R01717, EC 5.4.4.2). Catalysed by isochorismate synthase: FYK34_02650.
* 2-Phosphoglycolate <=> Glycolate. 2-Phosphoglycolate + H2O <=> Glycolate + Orthophosphate (R01334, EC 3.1.3.18). Catalysed by phosphoglycolate phosphatase: FYK34_04240, FYK34_05980.
* Glycine <=> L-Serine. 5,10-Methylenetetrahydrofolate + Glycine + H2O <=> Tetrahydrofolate + L-Serine (R00945, EC 2.1.2.1). Catalysed by glycine hydroxymethyltransferase: FYK34_01855.
* Hydroxypyruvate <=> D-Glycerate. D-Glycerate + NAD+ <=> Hydroxypyruvate + NADH + H+ (R01388, EC 1.1.1.29, 1.1.1.81). Catalysed by glycerate dehydrogenase: FYK34_13720; glyoxylate/hydroxypyruvate reductase: FYK34_03790.
* Hydroxypyruvate <=> D-Glycerate. D-Glycerate + NADP+ <=> Hydroxypyruvate + NADPH + H+ (R01392, EC 1.1.1.79, 1.1.1.81). Catalysed by glyoxylate/hydroxypyruvate reductase: FYK34_03790.
* Glycine <=> Ammonia. Glycine + Tetrahydrofolate + NAD+ <=> 5,10-Methylenetetrahydrofolate + Ammonia + CO2 + NADH + H+ (R01221, EC 1.4.1.27). Catalysed by glycine cleavage system P protein (glycine dehydrogenase): gcvP (FYK34_11570); dihydrolipoyl dehydrogenase: lpdA (FYK34_01000), FYK34_07415, lpdA (FYK34_16015); glycine cleavage system T protein (aminomethyltransferase): gcvT (FYK34_11580); glycine cleavage system H protein: gcvH (FYK34_11575).
* Demethylmenaquinol <=> Menaquinol. Demethylmenaquinol + S-Adenosyl-L-methionine <=> Menaquinol + S-Adenosyl-L-homocysteine (R09736, EC 2.1.1.163). Catalysed by demethylmenaquinone methyltransferase / 2-methoxy-6-polyprenyl-1,4-benzoquinol methylase: ubiE.
* D-Fructose 6-phosphate <=> D-Mannose 6-phosphate. D-Mannose 6-phosphate <=> D-Fructose 6-phosphate (R00772, EC 5.3.1.8). Catalysed by mannose-1-phosphate guanylyltransferase / mannose-6-phosphate isomerase: FYK34_20065.
* D-Mannose 6-phosphate <=> D-Mannose 1-phosphate (R01818, EC 5.4.2.8). Catalysed by phosphomannomutase / phosphoglucomutase: FYK34_08065.
* D-Mannose 1-phosphate <=> GDP-mannose. GTP + D-Mannose 1-phosphate <=> Diphosphate + GDP-mannose (R00885, EC 2.7.7.13). Catalysed by mannose-1-phosphate guanylyltransferase / mannose-6-phosphate isomerase: FYK34_20065.
* Anthraniloyl-CoA <=> 2-Methylquinolin-4-ol. Anthraniloyl-CoA + 2 Malonyl-CoA <=> 2-Methylquinolin-4-ol + 3 CO2 + 3 CoA (R12049, EC 2.3.1.-). Catalysed by acyl carrier protein: acpP (FYK34_11490).
* Indoleglycerol phosphate <=> Indole. Indoleglycerol phosphate <=> Indole + D-Glyceraldehyde 3-phosphate (R02340, EC 4.2.1.20). Catalysed by tryptophan synthase alpha chain: FYK34_08220; tryptophan synthase beta chain: trpB.
* L-Methionine <=> S-Adenosyl-L-methionine. Orthophosphate + Diphosphate + S-Adenosyl-L-methionine <=> ATP + L-Methionine + H2O (R00177, EC 2.5.1.6). Catalysed by S-adenosylmethionine synthetase: FYK34_00490.
* Prephenate <=> L-Arogenate. Oxaloacetate + L-Arogenate <=> L-Aspartate + Prephenate (R01731, EC 2.6.1.57). Catalysed by aromatic-amino-acid transaminase: FYK34_07275, FYK34_16925.
* L-Arogenate <=> L-Phenylalanine. L-Arogenate <=> L-Phenylalanine + H2O + CO2 (R00691, EC 4.2.1.51). Catalysed by chorismate mutase / prephenate dehydratase: pheA.
* L-Glutamate + L-Cysteine => gamma-L-Glutamyl-L-cysteine. ATP + L-Glutamate + L-Cysteine <=> ADP + Orthophosphate + gamma-L-Glutamyl-L-cysteine (R00894, EC 6.3.2.2). Catalysed by glutamate---cysteine ligase: gshA (FYK34_18885).
* trans,trans-Farnesyl diphosphate <=> di-trans,poly-cis-Undecaprenyl diphosphate. trans,trans-Farnesyl diphosphate + 8 Isopentenyl diphosphate <=> di-trans,poly-cis-Undecaprenyl diphosphate + 8 Diphosphate (R06447, EC 2.5.1.31). Catalysed by undecaprenyl diphosphate synthase: FYK34_06360.
* trans,trans-Farnesyl diphosphate <=> all-trans-Octaprenyl diphosphate. trans,trans-Farnesyl diphosphate + 5 Isopentenyl diphosphate <=> all-trans-Octaprenyl diphosphate + 5 Diphosphate (R09248, EC 2.5.1.90). Catalysed by octaprenyl-diphosphate synthase: ispB (FYK34_14780).
* S-Farnesyl protein <=> Protein C-terminal S-farnesyl-L-cysteine. S-Farnesyl protein + H2O <=> Protein C-terminal S-farnesyl-L-cysteine + Peptide (R09845, EC 3.4.24.84). Catalysed by STE24 endopeptidase: FYK34_07345.
* Acyl-carrier protein + Malonyl-CoA <=> Malonyl-[acyl-carrier protein]. Malonyl-CoA + Acyl-carrier protein <=> CoA + Malonyl-[acyl-carrier protein] (R01626, EC 2.3.1.39). Catalysed by [acyl-carrier-protein] S-malonyltransferase: fabD (FYK34_11500).
* Acetyl-CoA <=> Malonyl-CoA. ATP + Acetyl-CoA + HCO3- <=> ADP + Orthophosphate + Malonyl-CoA (R00742, EC 6.4.1.2). Catalysed by acetyl-CoA carboxylase, biotin carboxylase subunit: accC (FYK34_00590); acetyl-CoA carboxylase carboxyl transferase subunit alpha: FYK34_10230; acetyl-CoA carboxylase carboxyl transferase subunit beta: FYK34_08215; acetyl-CoA carboxylase biotin carboxyl carrier protein: FYK34_00595.
* Acetate <=> Acetyl-CoA. ATP + Acetate + CoA <=> AMP + Diphosphate + Acetyl-CoA (R00235, EC 6.2.1.1). Catalysed by acetyl-CoA synthetase: acs (FYK34_10645).
* Propanoyl-CoA + Acetyl-CoA <=> 2-Methylacetoacetyl-CoA. Propanoyl-CoA + Acetyl-CoA <=> CoA + 2-Methylacetoacetyl-CoA (R00927, EC 2.3.1.16). Catalysed by acetyl-CoA acyltransferase: FYK34_05445.
* Acetaldehyde <=> Acetate. Acetaldehyde + NADP+ + H2O <=> Acetate + NADPH + H+ (R00711, EC 1.2.1.-). Catalysed by aldehyde dehydrogenase: FYK34_16705.
* Malonyl-CoA <=> Dodecanoyl-[acyl-carrier protein]. Malonyl-CoA + Acetyl-CoA <=> Dodecanoyl-[acyl-carrier protein] (R11671). Catalysed by 3-oxoacyl-[acyl-carrier protein] reductase: fabG (FYK34_11495), fabG (FYK34_12345); enoyl-[acyl-carrier protein] reductase I: fabI (FYK34_03035), fabI (FYK34_13175); [acyl-carrier-protein] S-malonyltransferase: fabD.
* Pyruvate <=> Phosphoenolpyruvate. ATP + Pyruvate + H2O <=> AMP + Phosphoenolpyruvate + Orthophosphate (R00199, EC 2.7.9.2). Catalysed by pyruvate, water dikinase: ppsA (FYK34_13010).
* Pyruvate <=> Phosphoenolpyruvate. ATP + Pyruvate <=> ADP + Phosphoenolpyruvate (R00200, EC 2.7.1.40). Catalysed by pyruvate kinase: pyk (FYK34_17190).
* Pyruvate <=> Acetyl-CoA. Pyruvate + CoA + NAD+ <=> Acetyl-CoA + CO2 + NADH + H+ (R00209, EC 1.2.1.104). Catalysed by pyruvate dehydrogenase E1 component: aceE (FYK34_16025); dihydrolipoyl dehydrogenase: lpdA, FYK34_07415; pyruvate dehydrogenase E2 component (dihydrolipoyllysine-residue acetyltransferase): aceF (FYK34_16020).
* 4-Coumarate <=> 4-Hydroxystyrene. 4-Coumarate <=> 4-Hydroxystyrene + CO2 (R02952, EC 4.1.1.102). Catalysed by flavin prenyltransferase: FYK34_11070.
* Sinapyl alcohol <=> Syringyl lignin (R03919, EC 1.11.1.21). Catalysed by catalase-peroxidase: katG (FYK34_08555).
* L-Tyrosine <=> 3-(4-Hydroxyphenyl)pyruvate. L-Tyrosine + 2-Oxoglutarate <=> 3-(4-Hydroxyphenyl)pyruvate + L-Glutamate (R00734, EC 2.6.1.57, 2.6.1.9). Catalysed by histidinol-phosphate aminotransferase: FYK34_15645, FYK34_17735; aromatic-amino-acid transaminase: FYK34_07275, FYK34_16925.
* Coniferyl alcohol <=> Guaiacyl lignin (R02596, EC 1.11.1.21). Catalysed by catalase-peroxidase: katG.
* 4-Coumaryl alcohol <=> p-Hydroxyphenyl lignin (R04007, EC 1.11.1.21). Catalysed by catalase-peroxidase: katG.
* Dimethylallyl diphosphate <=> tRNA containing 6-isopentenyladenosine. Dimethylallyl diphosphate + tRNA adenine <=> Diphosphate + tRNA containing 6-isopentenyladenosine (R01122, EC 2.5.1.75). Catalysed by tRNA dimethylallyltransferase: miaA (FYK34_11380).
* Dimethylallyl diphosphate <=> 1-Hydroxy-2-methyl-2-butenyl 4-diphosphate. Dimethylallyl diphosphate + 2 Oxidized ferredoxin + H2O <=> 1-Hydroxy-2-methyl-2-butenyl 4-diphosphate + 2 Reduced ferredoxin + 2 H+ (R08210, EC 1.17.7.4). Catalysed by 4-hydroxy-3-methylbut-2-en-1-yl diphosphate reductase: ispH.
* Menaquinone <=> Menaquinol. Menaquinone + H+ + NADH <=> Menaquinol + NAD+ (R02964, EC 1.6.5.2). Catalysed by NAD(P)H dehydrogenase (quinone): FYK34_05720, wrbA (FYK34_14965).
* Isochorismate <=> (2S,3S)-2,3-Dihydro-2,3-dihydroxybenzoate. Isochorismate + H2O <=> (2S,3S)-2,3-Dihydro-2,3-dihydroxybenzoate + Pyruvate (R03037, EC 3.3.2.1). Catalysed by bifunctional isochorismate lyase / aryl carrier protein: FYK34_02640.
* (2S,3S)-2,3-Dihydro-2,3-dihydroxybenzoate <=> 2,3-Dihydroxybenzoate. (2S,3S)-2,3-Dihydro-2,3-dihydroxybenzoate + NAD+ <=> 2,3-Dihydroxybenzoate + NADH + H+ (R01505, EC 1.3.1.28). Catalysed by 2,3-dihydro-2,3-dihydroxybenzoate dehydrogenase: dhbA (FYK34_02635).
* 2,3-Dihydroxybenzoate <=> Enterochelin. 6 ATP + 3 2,3-Dihydroxybenzoate + 3 L-Serine <=> Enterochelin + 6 AMP + 6 Diphosphate (R07644, EC 6.3.2.14). Catalysed by bifunctional isochorismate lyase / aryl carrier protein: FYK34_02640; enterobactin synthetase component D / holo-[acyl-carrier protein] synthase: FYK34_00200; 2,3-dihydroxybenzoate---[aryl-carrier protein] ligase: entE (FYK34_02645).
* Isochorismate <=> Salicylate. Isochorismate <=> Salicylate + Pyruvate (R06602, EC 4.2.99.21). Catalysed by isochorismate pyruvate lyase: FYK34_13035.
* Phylloquinol <=> Phylloquinone. Phylloquinone + NADH + H+ <=> Phylloquinol + NAD+ (R03816, EC 1.6.5.2). Catalysed by NAD(P)H dehydrogenase (quinone): FYK34_05720, wrbA.
* L-Valine <=> 3-Methyl-2-oxobutanoic acid. L-Valine + Pyruvate <=> 3-Methyl-2-oxobutanoic acid + L-Alanine (R01215, EC 2.6.1.66). Catalysed by alanine-synthesizing transaminase: FYK34_00645.
* 2-Oxoglutarate <=> Succinyl-CoA. 2-Oxoglutarate + CoA + NAD+ <=> Succinyl-CoA + CO2 + NADH + H+ (R08549, EC 1.2.1.105). Catalysed by 2-oxoglutarate dehydrogenase E1 component: FYK34_00985; dihydrolipoyl dehydrogenase: lpdA, FYK34_07415; 2-oxoglutarate dehydrogenase E2 component (dihydrolipoamide succinyltransferase): odhB (FYK34_00990).
* L-Glutamate <=> 2-Oxoglutarate. 2 L-Glutamate + NADP+ <=> L-Glutamine + 2-Oxoglutarate + NADPH + H+ (R00114, EC 1.4.1.13). Catalysed by glutamate synthase (NADPH) large chain: gltB (FYK34_20050); glutamate synthase (NADPH) small chain: FYK34_20055.
* L-Glutamate <=> L-Glutamyl 5-phosphate. ATP + L-Glutamate <=> ADP + L-Glutamyl 5-phosphate (R00239, EC 2.7.2.11). Catalysed by glutamate 5-kinase: FYK34_19185.
* L-Glutamate <=> N-Acetyl-L-glutamate. Acetyl-CoA + L-Glutamate <=> CoA + N-Acetyl-L-glutamate (R00259, EC 2.3.1.1). Catalysed by glutamate N-acetyltransferase / amino-acid N-acetyltransferase: argJ (FYK34_16240); amino-acid N-acetyltransferase: FYK34_11155.
* N-Acetyl-L-glutamate <=> N-Acetyl-L-glutamate 5-phosphate. ATP + N-Acetyl-L-glutamate <=> ADP + N-Acetyl-L-glutamate 5-phosphate (R02649, EC 2.7.2.8). Catalysed by acetylglutamate kinase: argB (FYK34_14300).
* L-Glutamate + L-Aspartate 4-semialdehyde <=> 2-Oxoglutarate + L-2,4-Diaminobutanoate (R06977, EC 2.6.1.76). Catalysed by diaminobutyrate-2-oxoglutarate transaminase: FYK34_04015, ectB (FYK34_14430).
* Uroporphyrinogen I <=> Coproporphyrinogen I. Uroporphyrinogen I <=> Coproporphyrinogen I + 4 CO2 (R04972, EC 4.1.1.37). Catalysed by uroporphyrinogen decarboxylase: FYK34_01245.
* Coproporphyrinogen III <=> Coproporphyrin III. Coproporphyrinogen III + 3 Oxygen <=> Coproporphyrin III + 3 Hydrogen peroxide (R04178, EC 1.3.3.15). Catalysed by protoporphyrinogen/coproporphyrinogen III oxidase: hemG.
* Protoporphyrin <=> Magnesium protoporphyrin. ATP + Protoporphyrin + Magnesium cation + H2O <=> ADP + Orthophosphate + Magnesium protoporphyrin + 2 H+ (R03877, EC 6.6.1.1). Catalysed by magnesium chelatase subunit D: FYK34_02985.
* Heme <=> Heme O. Heme + H2O + trans,trans-Farnesyl diphosphate <=> Heme O + Diphosphate (R07411, EC 2.5.1.141). Catalysed by heme o synthase: cyoE (FYK34_00140), FYK34_15670, cyoE (FYK34_20310).
* Heme O <=> Heme A. Heme O + H2O + 2 Acceptor <=> Heme A + 2 Reduced acceptor (R07412, EC 1.17.99.9). Catalysed by heme a synthase: FYK34_15675.
* Heme <=> Biliverdin-IX-delta. Heme + 3 Reduced acceptor + 3 Oxygen <=> Biliverdin-IX-delta + CO + Fe2+ + 3 Acceptor + 3 H2O (R11816, EC 1.14.99.58). Catalysed by heme oxygenase (biliverdin-IX-beta and delta-forming): FYK34_04990.
* 3-Phospho-D-glycerate <=> 3-Phospho-D-glyceroyl phosphate. ATP + 3-Phospho-D-glycerate <=> ADP + 3-Phospho-D-glyceroyl phosphate (R01512, EC 2.7.2.3). Catalysed by phosphoglycerate kinase: FYK34_17580.
* 3-Phospho-D-glycerate <=> 3-Phosphonooxypyruvate. 3-Phospho-D-glycerate + NAD+ <=> 3-Phosphonooxypyruvate + NADH + H+ (R01513, EC 1.1.1.95). Catalysed by D-3-phosphoglycerate dehydrogenase / 2-oxoglutarate reductase: FYK34_19090.
* L-Serine <=> Pyruvate. L-Serine <=> Pyruvate + Ammonia (R00220, EC 4.3.1.17, 4.3.1.19). Catalysed by L-serine dehydratase: FYK34_02345, FYK34_08415; threonine dehydratase: ilvA (FYK34_09800).
* L-Serine <=> O-Phospho-L-serine. O-Phospho-L-serine + H2O <=> L-Serine + Orthophosphate (R00582, EC 3.1.3.3). Catalysed by phosphoserine phosphatase: serB (FYK34_11980); phosphoserine / homoserine phosphotransferase: thrH.
* O-Phospho-L-serine <=> 3-Phosphonooxypyruvate. O-Phospho-L-serine + 2-Oxoglutarate <=> 3-Phosphonooxypyruvate + L-Glutamate (R04173, EC 2.6.1.52). Catalysed by phosphoserine aminotransferase: serC (FYK34_06655).
* L-Cystathionine <=> L-Homocysteine. L-Cystathionine + H2O <=> L-Homocysteine + Ammonia + Pyruvate (R01286, EC 4.4.1.13). Catalysed by cysteine-S-conjugate beta-lyase: FYK34_10545.
* L-Homocysteine <=> L-Methionine. 5-Methyltetrahydrofolate + L-Homocysteine <=> Tetrahydrofolate + L-Methionine (R00946, EC 2.1.1.13). Catalysed by 5-methyltetrahydrofolate--homocysteine methyltransferase: metH (FYK34_17385).
* 2-(2'-Methylthio)ethylmalic acid <=> 3-(2'-Methylthio)ethylmalic acid (R08620, EC 4.2.1.170). Catalysed by 3-isopropylmalate/(R)-2-methylmalate dehydratase large subunit: leuC.
* 2-Oxo-5-methylthiopentanoic acid <=> Homomethionine. 2-Oxo-5-methylthiopentanoic acid + L-Amino acid <=> Homomethionine + 2-Oxo acid (R08622, EC 2.6.1.-). Catalysed by branched-chain amino acid aminotransferase: FYK34_08130.
* L-Homocysteine <=> L-Methionine. 5-Methyltetrahydropteroyltri-L-glutamate + L-Homocysteine <=> Tetrahydropteroyltri-L-glutamate + L-Methionine (R04405, EC 2.1.1.14). Catalysed by 5-methyltetrahydropteroyltriglutamate--homocysteine methyltransferase: metE (FYK34_12470).
* D-Glycerate <=> 2-Phospho-D-glycerate. D-Glycerate + ATP <=> 2-Phospho-D-glycerate + ADP (R08572, EC 2.7.1.165). Catalysed by glycerate 2-kinase: FYK34_12760.
* 2-Phospho-D-glycerate <=> Phosphoenolpyruvate. 2-Phospho-D-glycerate <=> Phosphoenolpyruvate + H2O (R00658, EC 4.2.1.11). Catalysed by enolase 1/2/3: FYK34_11675.
* 2-Phospho-D-glycerate <=> 3-Phospho-D-glycerate (R01518, EC 5.4.2.11, 5.4.2.12). Catalysed by 2,3-bisphosphoglycerate-independent phosphoglycerate mutase: FYK34_11140; 2,3-bisphosphoglycerate-dependent phosphoglycerate mutase: FYK34_10395.
* Ammonia <=> Carbamoyl phosphate. ATP + Ammonia + HCO3- <=> ADP + Carbamoyl phosphate + H2O (R00150, EC 2.7.2.2). Catalysed by carbamate kinase: arcC (FYK34_13670).

This pathway is Biosynthesis of secondary metabolites - Chromobacterium paludis.
KEGG pathway chrm01110
